EColiCore2 (ECC2) (marco-corrao/iCH360_paper): Cell Envelope Biosynthesis
Organism: an organism or community that the file does not name
23 reactions.
The model file names no subsystems; reactions are grouped by the subsystem or pathway that their identifiers have in BiGG, VMH, KEGG or MetaCyc, so a group may be only a fragment of its pathway.

1. D-alanine-D-alanine ligase (reversible) (ALAALAr), EC 6.3.2.4
   2 D-Alanine + ATP <=> ADP + D-Alanyl-D-alanine + H+ + Phosphate  (cytosol)

2. UDP-N-acetylmuramoyl-L-alanyl-D-glutamyl-meso-2,6-diaminopimeloyl-D-alanyl-D-alanine synthetase (UGMDDS), EC 6.3.2.10
   D-Alanyl-D-alanine + ATP + UDP-N-acetylmuramoyl-L-alanyl-D-gamma-glutamyl-meso-2,6-diaminopimelate => ADP + H+ + Phosphate + UDP-N-acetylmuramoyl-L-alanyl-D-glutamyl-meso-2,6-diaminopimeloyl-D-alanyl-D-alanine  (cytosol)

3. Phospho-N-acetylmuramoyl-pentapeptide-transferase (meso-2,6-diaminopimelate) (PAPPT3), EC 2.7.8.13
   Undecaprenylphosphate + UDP-N-acetylmuramoyl-L-alanyl-D-glutamyl-meso-2,6-diaminopimeloyl-D-alanyl-D-alanine => Undecaprenyl-diphospho-N-acetylmuramoyl-L-alanyl-D-glutamyl-meso-2,6-diaminopimeloyl-D-alanyl-D-alanine + UMP  (cytosol)

4. UDP-N-acetylglucosamine-N-acetylmuramyl-(pentapeptide)pyrophosphoryl-undecaprenol N-acetylglucosamine transferase (UAGPT3), EC 2.4.1.227
   UDP-N-acetyl-D-glucosamine + Undecaprenyl-diphospho-N-acetylmuramoyl-L-alanyl-D-glutamyl-meso-2,6-diaminopimeloyl-D-alanyl-D-alanine => H+ + Undecaprenyl-diphospho-N-acetylmuramoyl-(N-acetylglucosamine)-L-ala-D-glu-meso-2,6-diaminopimeloyl-D-ala-D-ala + UDP  (cytosol)

5. Fatty-acid-CoA thioesterase (dodecanoate) (FACOAE120), EC 3.1.2.2
   Dodecanoyl-CoA(n-C12:0CoA) + H2O => CoenzymeA + Dodecanoate(n-C12:0) + H+  (cytosol)

6. Acyl-[acyl-carrier-protein] synthetase  (n-C12:0) (AACPS7), EC 6.2.1.
   acylcarrierprotein + ATP + Dodecanoate(n-C12:0) => AMP + Dodecanoyl-ACP(n-C12:0ACP) + Diphosphate  (cytosol)

7. 3-oxoacyl-[acyl-carrier-protein] synthase (n-C14:0) (3OAS140), EC 2.3.1.86
   Dodecanoyl-ACP(n-C12:0ACP) + H+ + Malonyl-[acyl-carrierprotein] => 3-Oxotetradecanoyl-[acyl-carrierprotein] + acylcarrierprotein + CO2  (cytosol)

8. 3-oxoacyl-[acyl-carrier-protein] reductase (n-C14:0) (3OAR140), EC 1.1.1.100, 2.3.1.-, 2.3.1.85
   3-Oxotetradecanoyl-[acyl-carrierprotein] + H+ + Nicotinamideadeninedinucleotidephosphate-reduced <=> (R)-3-Hydroxytetradecanoyl-[acyl-carrierprotein] + Nicotinamideadeninedinucleotidephosphate  (cytosol)

9. Acyl-[acyl-carrier-protein] synthetase  (n-C16:0) (AACPS3), EC 6.2.1.20
   acylcarrierprotein + ATP + Hexadecanoate(n-C16:0) => AMP + Palmitoyl-ACP(n-C16:0ACP) + Diphosphate  (cytosol)

10. Acyl-[acyl-carrier-protein] synthetase  (n-C16:1) (AACPS4)
   acylcarrierprotein + ATP + Hexadecenoate(n-C16:1) => AMP + cis-hexadec-9-enoyl-[acyl-carrierprotein](n-C16:1) + Diphosphate  (cytosol)

11. Fatty-acid-CoA thioesterase (hexadecanoate) (FACOAE160), EC 3.1.2.2, 3.1.2.22
   H2O + Palmitoyl-CoA(n-C16:0CoA) => CoenzymeA + H+ + Hexadecanoate(n-C16:0)  (cytosol)

12. Fatty-acid-CoA thioesterase (hexadecenoate) (FACOAE161)
   H2O + Hexadecenoyl-CoA(n-C16:1CoA) => CoenzymeA + H+ + Hexadecenoate(n-C16:1)  (cytosol)

13. Glucosamine-1-phosphate N-acetyltransferase (G1PACT), EC 2.3.1.157, 2.3.1.4
   Acetyl-CoA + D-Glucosamine1-phosphate => N-Acetyl-D-glucosamine1-phosphate + CoenzymeA + H+  (cytosol)

14. UDP-N-acetylglucosamine diphosphorylase (UAGDP), EC 2.7.7.23
   N-Acetyl-D-glucosamine1-phosphate + H+ + UTP => Diphosphate + UDP-N-acetyl-D-glucosamine  (cytosol)

15. UDP-N-acetylglucosamine 1-carboxyvinyltransferase (UAGCVT), EC 2.5.1.7
   Phosphoenolpyruvate + UDP-N-acetyl-D-glucosamine => Phosphate + UDP-N-acetyl-3-O-(1-carboxyvinyl)-D-glucosamine  (cytosol)

16. UDP-N-acetylenolpyruvoylglucosamine reductase (UAPGR), EC 1.3.1.98
   H+ + Nicotinamideadeninedinucleotidephosphate-reduced + UDP-N-acetyl-3-O-(1-carboxyvinyl)-D-glucosamine => Nicotinamideadeninedinucleotidephosphate + UDP-N-acetylmuramate  (cytosol)

17. UDP-N-acetylmuramoyl-L-alanine synthetase (UAMAS), EC 6.3.2.8
   L-Alanine + ATP + UDP-N-acetylmuramate => ADP + H+ + Phosphate + UDP-N-acetylmuramoyl-L-alanine  (cytosol)

18. UDP-N-acetylmuramoyl-L-alanyl-D-glutamate synthetase (UAMAGS), EC 6.3.2.9
   ATP + D-Glutamate + UDP-N-acetylmuramoyl-L-alanine => ADP + H+ + Phosphate + UDP-N-acetylmuramoyl-L-alanyl-D-glutamate  (cytosol)

19. UDP-N-acetylmuramoyl-L-alanyl-D-glutamyl-meso-2,6-diaminopimelate synthetase (UAAGDS), EC 6.3.2.13
   meso-2,6-Diaminoheptanedioate + ATP + UDP-N-acetylmuramoyl-L-alanyl-D-glutamate => ADP + H+ + Phosphate + UDP-N-acetylmuramoyl-L-alanyl-D-gamma-glutamyl-meso-2,6-diaminopimelate  (cytosol)

20. Glutamine-fructose-6-phosphate transaminase (GF6PTA), EC 2.6.1.16
   D-Fructose6-phosphate + L-Glutamine => D-Glucosamine6-phosphate + L-Glutamate  (cytosol)

21. Phosphoglucosamine mutase (PGAMT), EC 5.4.2.10
   D-Glucosamine1-phosphate <=> D-Glucosamine6-phosphate  (cytosol)

22. Glutamate racemase (GLUR), EC 5.1.1.3
   D-Glutamate <=> L-Glutamate  (cytosol)

23. Undecaprenyl-diphosphatase (UDCPDP)
   H2O + Undecaprenyldiphosphate => H+ + Phosphate + Undecaprenylphosphate  (cytosol)